Cryptococcus_gattii_nt_10_gca_000935105.Cryp_gatt_NT-10_V1-O--161.4899768061569 (zoey-rw/soil_microbe_GEMs): genome-scale metabolic model of Cryptococcus gattii
File Cryptococcus_gattii_nt_10_gca_000935105.Cryp_gatt_NT-10_V1-O--161.4899768061569.sbml.sbml in the GitHub repository zoey-rw/soil_microbe_GEMs.
Metabolic model of Cryptococcus_gattii_nt_10_gca_000935105.Cryp_gatt_NT-10_V1-O. This model was reconstructed with CarveMe for Fungi.

The model has 1098 reactions, 994 metabolites and 186 genes. Metabolites by compartment: cytosol 426, extracellular 201, mitochondrion 182, peroxisome 132, endoplasmic reticulum 49, nucleus 4.
The model file names no subsystems; reactions are grouped by the subsystem or pathway that their identifiers have in BiGG, VMH, KEGG or MetaCyc, so a group may be only a fragment of its pathway.

Subsystems (reactions, genes):
- Reactions with no subsystem: 311, 86
- Transport: 307, 1
- Exchange and demand reactions: 203, 0
- Fatty acid elongation: 22, 6
- Aminoacyl-tRNA biosynthesis: 19, 19
- Pyrimidine metabolism: 14, 6
- Glycine, serine and threonine metabolism: 12, 6
- Glycerophospholipid metabolism: 11, 7
- Purine metabolism: 11, 4
- Porphyrin and chlorophyll metabolism: 10, 10
- Glycolysis / Gluconeogenesis: 9, 7
- Pentose and glucuronate interconversions: 9, 6
- Citrate cycle (TCA cycle): 7, 5
- Alanine, aspartate and glutamate metabolism: 7, 4
- Pentose phosphate pathway: 7, 5
- Pyruvate metabolism: 6, 3
- Propanoate metabolism: 6, 0
- Ubiquinone and other terpenoid-quinone biosynthesis: 6, 4
- One carbon pool by folate: 6, 5
- Arginine and proline metabolism: 5, 2
- Valine, leucine and isoleucine degradation: 5, 4
- Fatty acid biosynthesis: 5, 2
- Pantothenate and CoA biosynthesis: 5, 4
- Fructose and mannose metabolism: 5, 5
- Fatty Acid Degradation: 4, 3
- Phenylpropanoid biosynthesis: 4, 1
- Butanoate metabolism: 4, 0
- Nitrogen metabolism: 4, 1
- Cysteine and methionine metabolism: 4, 3
- Phenylalanine metabolism: 3, 2
- Glycerolipid metabolism: 3, 3
- Carbon fixation in photosynthetic organisms: 3, 4
- Nicotinate and nicotinamide metabolism: 3, 0
- Galactose metabolism: 3, 0
- Furfural degradation: 2, 0
- Tyrosine metabolism: 2, 0
- Retinol metabolism: 2, 0
- Glyoxylate and dicarboxylate metabolism: 2, 1
- Amino sugar and nucleotide sugar metabolism: 2, 2
- Biotin metabolism: 2, 1
- Tryptophan metabolism: 2, 1
- Sphingolipid metabolism: 2, 2
- Thiamine metabolism: 2, 1
- Benzoate degradation: 2, 0
- (aminomethyl)phosphonate degradation: 2, 1
- Carotenoid biosynthesis: 2, 0
- ethylene glycol biosynthesis (engineered): 1, 1
- Methane metabolism: 1, 0
- mannitol degradation II: 1, 0
- L-leucine degradation III: 1, 0
- Toluene degradation: 1, 0
- Biosynthesis of unsaturated fatty acids: 1, 1
- Xylene degradation: 1, 0
- pyruvate fermentation to acetate and lactate I: 1, 1
- Carbon fixation pathways in prokaryotes: 1, 0
- glycine betaine biosynthesis IV (from glycine): 1, 0
- guaiacol biosynthesis: 1, 0
- Steroid biosynthesis: 1, 1
- gamma-glutamyl cycle: 1, 1
- Starch and sucrose metabolism: 1, 1
- N-Glycan biosynthesis: 1, 1
- ubiquinol-6 bypass biosynthesis (eukaryotic): 1, 0
- ophiobolin F biosynthesis: 1, 0
- beta-Alanine metabolism: 1, 0
- L-lysine degradation VI: 1, 0
- Lysine biosynthesis: 1, 1
- L-lysine degradation IX: 1, 0
- Riboflavin metabolism: 1, 0
- Inositol phosphate metabolism: 1, 1
- Lysine degradation: 1, 0
- 2-oxobutanoate degradation II: 1, 0
- Glutathione metabolism: 1, 1
- glutamate removal from folates: 1, 0
- Vitamin B6 metabolism: 1, 1
- Sulfur metabolism: 1, 0
- Aminobenzoate degradation: 1, 0
- formaldehyde assimilation I (serine pathway): 1, 0

Biomass reaction BIOMASS - artificial: 0.253 (1->3)-beta-D-glucan 1 g [cytosol] + 0.048 ash 1 g [cytosol] + 60 ATP(4-) [cytosol] + 0.01 chitin 1 g [cytosol] + 0.005 DNA 1 g [cytosol] + 0.1 glycogen 1 g [cytosol] + 60 water [cytosol] + 0.07 mannan 1 g [cytosol] + 0.04 phospholipid 1 g [cytosol] + 0.4 protein [cytosol] + 0.058 RNA 1 g [cytosol] + 0.001 sterol [endoplasmic reticulum] + 0.015 Trehalose 1 g [cytosol] + 0.0001 ferricytochrome c [cytosol] + 0.0001 ferrocytochrome c [cytosol] + 0.0001 retinoate [cytosol] + 0.0001 thiamine(+) triphosphate(4-) [cytosol] + 0.0001 riboflavin(1-) [cytosol] + 0.0001 biotinate [cytosol] + 0.0001 ubiquinone-6 [mitochondrion] + 0.0001 coenzyme A(4-) [cytosol] + 0.0001 (6S)-5,6,7,8-tetrahydrofolate [cytosol] => 60 ADP(3-) [cytosol] + biomass 1 gDCW [cytosol] + 60 H+ [cytosol] + 60 hydrogenphosphate [cytosol]